Cardiolipin Biosynthesis CL(8:0/a-17:0/18:0/24:0) (PW431367)

Organism: Mus musculus
Category: Metabolic
Propagated by homology from PW371398

Description:
Cardiolipin (CL) is an important component of the inner mitochondrial membrane where it constitutes about 20% of the total lipid composition. It is essential for the optimal function of numerous enzymes that are involved in mitochondrial energy metabolism (Wikipedia). Cardiolipin biosynthesis occurs mainly in the mitochondria, but there also exists an alternative synthesis route for CDP-diacylglycerol that takes place in the endoplasmic reticulum. This second route may supplement this pathway. All membrane-localized enzymes are coloured dark green in the image. First, dihydroxyacetone phosphate (or glycerone phosphate) from glycolysis is used by the cytosolic enzyme glycerol-3-phosphate dehydrogenase [NAD(+)] to synthesize sn-glycerol 3-phosphate. Second, the mitochondrial outer membrane enzyme glycerol-3-phosphate acyltransferase esterifies an acyl-group to the sn-1 position of sn-glycerol 3-phosphate to form 1-acyl-sn-glycerol 3-phosphate (lysophosphatidic acid or LPA). Third, the enzyme 1-acyl-sn-glycerol-3-phosphate acyltransferase converts LPA into phosphatidic acid (PA or 1,2-diacyl-sn-glycerol 3-phosphate) by esterifying an acyl-group to the sn-2 position of the glycerol backbone. PA is then transferred to the inner mitochondrial membrane to continue cardiolipin synthesis. Fourth, magnesium-dependent phosphatidate cytidylyltransferase catalyzes the conversion of PA into CDP-diacylglycerol. Fifth, CDP-diacylglycerol--glycerol-3-phosphate 3-phosphatidyltransferase synthesizes phosphatidylglycerophosphate (PGP). Sixth, phosphatidylglycerophosphatase and protein-tyrosine phosphatase dephosphorylates PGP to form phosphatidylglycerol (PG). Last, cardiolipin synthase catalyzes the synthesis of cardiolipin by transferring a phosphatidyl group from a second CDP-diacylglycerol to PG. It requires a divalent metal cation cofactor.

Proteins:
Glycerol-3-phosphate dehydrogenase [NAD(+)], cytoplasmic (Gpd1, P13707); Glycerol-3-phosphate dehydrogenase [NAD(+)], cytoplasmic (Gpd1, Q5DTS5); 1-Acyl-sn-glycerol-3-phosphate acyltransferase epsilon (Agpat5, Q9D1E8); 1-acyl-sn-glycerol-3-phosphate acyltransferase epsilon (Agpat5, Q8CGN6); Phosphatidate cytidylyltransferase 2 (Cds2, Q99L43); Phosphatidate cytidylyltransferase 2 (Cds2, Q6NSU1); CDP-diacylglycerol--glycerol-3-phosphate 3-phosphatidyltransferase, mitochondrial (Pgs1, Q8BHF7); CDP-diacylglycerol--glycerol-3-phosphate 3-phosphatidyltransferase, mitochondrial (Pgs1, Q8R4R7); Phosphatidylglycerophosphatase and protein-tyrosine phosphatase 1 (Ptpmt1, Q66GT5); Phosphatidylglycerophosphatase and protein-tyrosine phosphatase 1 (Ptpmt1, Q9D622); Glycerol-3-phosphate acyltransferase; Cardiolipin synthase

Genes in the diagram:
Gpam, Crls1

Metabolites:
Anteisoheptadecanoyl-CoA; CDP-DG(18:0/24:0); Coenzyme A; Cytidine monophosphate; Cytidine triphosphate; Dihydroxyacetone phosphate; Glycerol 3-phosphate; Hydrogen Ion; LysoPA(8:0/0:0); NAD; NADH; Octanoyl-CoA; PA(8:0/a-17:0); PG(16:0/16:0); Phosphate; Pyrophosphate; Water

Reactions among these elements:
1. Dihydroxyacetone phosphate + NADH => Glycerol 3-phosphate + NAD; catalyst: Glycerol-3-phosphate dehydrogenase [NAD(+)], cytoplasmic (Gpd1)
2. Octanoyl-CoA + Glycerol 3-phosphate => Coenzyme A + LysoPA(8:0/0:0); catalyst: Glycerol-3-phosphate acyltransferase (Gpam)
3. LysoPA(8:0/0:0) + Anteisoheptadecanoyl-CoA => Coenzyme A + PA(8:0/a-17:0); catalyst: 1-Acyl-sn-glycerol-3-phosphate acyltransferase epsilon